# Arginine and proline metabolism - Campylobacter coli CVM N29710
KEGG pathway ccc00330
Organism: Campylobacter coli CVM N29710 (Prokaryotes > Bacteria > Campylobacterota > Campylobacter)
Projected from a reference pathway through KEGG orthologs, so not all of it need apply to this organism.
Class: Metabolism > Amino acid metabolism

Proline biosynthesis, glutamate => proline (module M00015, complete in this genome)
(1) L-Glutamate => L-Glutamyl 5-phosphate. ATP + L-Glutamate <=> ADP + L-Glutamyl 5-phosphate (R00239, EC 2.7.2.11). Catalysed by glutamate 5-kinase: G157_08215.
(2) L-Glutamyl 5-phosphate => L-Glutamate 5-semialdehyde. L-Glutamate 5-semialdehyde + Orthophosphate + NADP+ <=> L-Glutamyl 5-phosphate + NADPH + H+ (R03313, EC 1.2.1.41). Catalysed by glutamate-5-semialdehyde dehydrogenase: proA (G157_05900).
(3) L-Glutamate 5-semialdehyde <=> (S)-1-Pyrroline-5-carboxylate. L-Glutamate 5-semialdehyde <=> (S)-1-Pyrroline-5-carboxylate + H2O (R03314). Non-enzymatic.
(4) (S)-1-Pyrroline-5-carboxylate <=> L-Proline. L-Proline + NADP+ <=> (S)-1-Pyrroline-5-carboxylate + NADPH + H+ (R01251, EC 1.5.1.2). Catalysed by pyrroline-5-carboxylate reductase: G157_03555.

Proline degradation, proline => glutamate (module M00970, complete in this genome)
(1) L-Proline => (S)-1-Pyrroline-5-carboxylate. L-Proline + Quinone <=> (S)-1-Pyrroline-5-carboxylate + Hydroquinone (R01253, EC 1.5.5.2). Catalysed by RHH-type transcriptional regulator, proline utilization regulon repressor / proline dehydrogenase / delta 1-pyrroline-5-carboxylate dehydrogenase: G157_01370.
(2) (S)-1-Pyrroline-5-carboxylate <=> L-Glutamate 5-semialdehyde. L-Glutamate 5-semialdehyde <=> (S)-1-Pyrroline-5-carboxylate + H2O (R03314). Non-enzymatic.
(3) L-Glutamate 5-semialdehyde => L-Glutamate. L-Glutamate 5-semialdehyde + NADP+ + H2O <=> L-Glutamate + NADPH + H+ (R13148, EC 1.2.1.88). Catalysed by RHH-type transcriptional regulator, proline utilization regulon repressor / proline dehydrogenase / delta 1-pyrroline-5-carboxylate dehydrogenase: G157_01370.

Further reactions
  L-Arginine => Agmatine. L-Arginine <=> Agmatine + CO2 (R00566, EC 4.1.1.19). Catalysed by arginine decarboxylase: G157_05100.
  (S)-1-Pyrroline-5-carboxylate <=> L-Proline. L-Proline + NAD+ <=> (S)-1-Pyrroline-5-carboxylate + NADH + H+ (R01248, EC 1.5.1.2). Catalysed by pyrroline-5-carboxylate reductase: G157_03555.
  Agmatine => N-Carbamoylputrescine. Agmatine + H2O <=> N-Carbamoylputrescine + Ammonia (R01416, EC 3.5.3.12). Catalysed by agmatine deiminase: G157_04515.
  N-Carbamoylputrescine => Putrescine. N-Carbamoylputrescine + H2O <=> Putrescine + CO2 + Ammonia (R01152, EC 3.5.1.53). Catalysed by N-carbamoylputrescine amidase: G157_04505.
  Agmatine => N1-[(S)-3-amino-3-carboxypropyl]agmatine. N1-[(S)-3-amino-3-carboxypropyl]agmatine + NADP+ + H2O <=> Agmatine + L-Aspartate 4-semialdehyde + NADPH + H+ (R13291, EC 1.5.1.55). Catalysed by carboxyaminopropylagmatine dehydrogenase: G157_07815.
  N1-[(S)-3-amino-3-carboxypropyl]agmatine => N1-(3-Aminopropyl)agmatine. N1-[(S)-3-amino-3-carboxypropyl]agmatine <=> N1-(3-Aminopropyl)agmatine + CO2 (R13284, EC 4.1.1.127). Catalysed by carboxyaminopropylagmatine decarboxylase: G157_01310.
  L-Glutamate 5-semialdehyde => L-Glutamate. L-Glutamate 5-semialdehyde + NAD+ + H2O <=> L-Glutamate + NADH + H+ (R00245, EC 1.2.1.88). Catalysed by RHH-type transcriptional regulator, proline utilization regulon repressor / proline dehydrogenase / delta 1-pyrroline-5-carboxylate dehydrogenase: G157_01370.
  (S)-1-Pyrroline-5-carboxylate => L-Glutamate. (S)-1-Pyrroline-5-carboxylate + NAD+ + 2 H2O <=> L-Glutamate + NADH + H+ (R00707, EC 1.2.1.88). Catalysed by RHH-type transcriptional regulator, proline utilization regulon repressor / proline dehydrogenase / delta 1-pyrroline-5-carboxylate dehydrogenase: G157_01370.
  L-1-Pyrroline-3-hydroxy-5-carboxylate => Hydroxyproline. Hydroxyproline + NAD+ <=> L-1-Pyrroline-3-hydroxy-5-carboxylate + NADH + H+ (R03291, EC 1.5.1.2). Catalysed by pyrroline-5-carboxylate reductase: G157_03555.
  L-1-Pyrroline-3-hydroxy-5-carboxylate => Hydroxyproline. Hydroxyproline + NADP+ <=> L-1-Pyrroline-3-hydroxy-5-carboxylate + NADPH + H+ (R03293, EC 1.5.1.2). Catalysed by pyrroline-5-carboxylate reductase: G157_03555.
  L-4-Hydroxyglutamate semialdehyde => L-erythro-4-Hydroxyglutamate. L-erythro-4-Hydroxyglutamate + NADH + H+ <=> L-4-Hydroxyglutamate semialdehyde + NAD+ + H2O (R05051, EC 1.2.1.88). Catalysed by RHH-type transcriptional regulator, proline utilization regulon repressor / proline dehydrogenase / delta 1-pyrroline-5-carboxylate dehydrogenase: G157_01370.
  L-erythro-4-Hydroxyglutamate => (4R)-4-Hydroxy-2-oxoglutarate. L-erythro-4-Hydroxyglutamate + 2-Oxoglutarate <=> (4R)-4-Hydroxy-2-oxoglutarate + L-Glutamate (R05052, EC 2.6.1.1). Catalysed by aspartate aminotransferase: G157_05110.
  L-1-Pyrroline-3-hydroxy-5-carboxylate => L-erythro-4-Hydroxyglutamate. L-1-Pyrroline-3-hydroxy-5-carboxylate + NAD+ + 2 H2O <=> L-erythro-4-Hydroxyglutamate + NADH + H+ (R04444, EC 1.2.1.88). Catalysed by RHH-type transcriptional regulator, proline utilization regulon repressor / proline dehydrogenase / delta 1-pyrroline-5-carboxylate dehydrogenase: G157_01370.
  L-1-Pyrroline-3-hydroxy-5-carboxylate => L-erythro-4-Hydroxyglutamate. L-1-Pyrroline-3-hydroxy-5-carboxylate + NADP+ + 2 H2O <=> L-erythro-4-Hydroxyglutamate + NADPH + H+ (R04445, EC 1.2.1.88). Catalysed by RHH-type transcriptional regulator, proline utilization regulon repressor / proline dehydrogenase / delta 1-pyrroline-5-carboxylate dehydrogenase: G157_01370.

Modules complete in this genome
  Proline biosynthesis, glutamate => proline (M00015)
  Proline degradation, proline => glutamate (M00970)
